Pathway: Novobiocin biosynthesis - Alteromonas mediterranea MED64
KEGG pathway amag00401
Organism: Alteromonas mediterranea MED64 (Prokaryotes > Bacteria > other Gammaproteobacteria > Alteromonas)
Derived from the reference map by orthology, which does not show that the pathway is active here.
Class: Metabolism > Biosynthesis of other secondary metabolites

## Reactions
* L-Tyrosine <=> 3-(4-Hydroxyphenyl)pyruvate. L-Tyrosine + 2-Oxoglutarate <=> 3-(4-Hydroxyphenyl)pyruvate + L-Glutamate (R00734, EC 2.6.1.1, 2.6.1.9). Catalysed by aspartate aminotransferase: I533_10780; histidinol-phosphate aminotransferase: I533_11205, I533_12290, I533_15725.
* Prephenate => 3-(4-Hydroxyphenyl)pyruvate. Prephenate + NAD+ <=> 3-(4-Hydroxyphenyl)pyruvate + CO2 + NADH + H+ (R01728, EC 1.3.1.12). Catalysed by chorismate mutase / prephenate dehydrogenase: tyrA (I533_06460).
